Lactobacillus agilis strain UMNLA2 (Tjmoutinho/Lactobacillus): Exchange and demand reactions
Organism: Ligilactobacillus agilis
85 reactions.

Boundary reactions, extracellular, both ways: H+; L-methionine R-oxide; Pb; Glycine; L-alanylglycine; ala-L-Thr-L; ala-L-glu-L; Salicin; Cd2+; GLUM; D-Fructose; H2O; L-Glutamate; Na+; Cu2+; D-Mannitol; Cys-Gly; NH3; Fe2+; Maltose; Nicotinamide ribonucleotide; Glycerol; Gly-Met; Phosphate; L-Methionine; Zn2+; ala-L-asp-L; Sucrose; Dulcose; Gly-Phe; D-Serine; L-Serine; D-Methionine; N-Acetyl-D-glucosamine; Gly-Cys; Ursin; XAN; Gly-Gln; Sorbitol; D-Alanine; Mg; L-Malate; D-Mannose; L-Lysine; Gly-Tyr; fe3; Mn2+; Co2+; L-Methionine S-oxide; 2-Oxoglutarate; Hg2+; Ala-Leu; gly-asp-L; D-Glucose; TRHL; HYXN; gly-pro-L; Gly-Leu; BIOT; O2; gly-glu-L; Ala-Gln; Uracil; met-L-ala-L; gly-asn-L; K+; Ala-His; CO2; Riboflavin; Heme; Spermidine; Folate; Dephospho-CoA; L-Isoleucine; Sulfate; CoA; ocdca; Thiamin; Menaquinone 7; Cl-; L-Tryptophan; S-Ribosylhomocysteine; Ca2+; L-Valine.
Boundary reactions, cytosol, both ways: Biomass.